1318.0 (lanl/friendlyNets): Terpenoid backbone biosynthesis
Organism: Streptococcus parasanguinis
11 reactions and 6 genes.
The model file names no subsystems; reactions are grouped by the subsystem or pathway that their identifiers have in BiGG, VMH, KEGG or MetaCyc, so a group may be only a fragment of its pathway.

1. (R)-Mevalonate:NADP+ oxidoreductase (CoA acylating) (rxn01501_c0), EC 1.1.1.34
   2 NADPH + 2 H+ + HMG-CoA -> Mevalonic acid + 2 NADP + CoA  (cytosol)
   Genes: WP_061454889.1

2. ATP:(R)-mevalonate 5-phosphotransferase (rxn01607_c0), EC 2.7.1.36
   ATP + Mevalonic acid -> 5-phosphomevalonate + ADP + H+  (cytosol)
   Genes: WP_241496457.1

3. ATP:(R)-5-phosphomevalonate phosphotransferase (rxn02322_c0), EC 2.7.4.2
   ATP + H+ + 5-phosphomevalonate -> ADP + 5-diphosphomevalonate  (cytosol)
   Genes: WP_061454885.1

4. ATP:(R)-5-diphosphomevalonate carboxy-lyase (adding ATP; isopentenyl-diphosphate-forming) (rxn00829_c0), EC 4.1.1.33
   5-diphosphomevalonate + ATP -> ADP + Phosphate + CO2 + Isopentenyldiphosphate  (cytosol)
   Genes: WP_061454884.1

5. Isopentenyl-diphosphate delta3-delta2-isomerase (rxn00830_c0), EC 5.3.3.2
   Isopentenyldiphosphate <-> DMAPP  (cytosol)
   Genes: WP_061454886.1

6. Dimethylallyl-diphosphate:isopentenyl-diphosphate (rxn01213_c0), EC 2.5.1.1
   Isopentenyldiphosphate + DMAPP -> PPi + H+ + Geranyldiphosphate  (cytosol)

7. Geranyl-diphosphate:isopentenyl-diphosphate geranyltrans-transferase (rxn01466_c0), EC 2.5.1.10
   Geranyldiphosphate + Isopentenyldiphosphate -> Farnesyldiphosphate + PPi + H+  (cytosol)
   Genes: WP_061455305.1

8. (2E,6E)-farnesyl-diphosphate:isopentenyl-diphosphate farnesyltranstransferase (adding 4 isopentenyl units) (rxn16108_c0), EC 2.5.1.30
   4 Isopentenyldiphosphate + Farnesyldiphosphate -> 4 PPi + 4 H+ + all-trans-Heptaprenyl diphosphate  (cytosol)

9. (2E,6E)-farnesyl-diphosphate:isopentenyl-diphosphate cistransferase (adding 8 isopentenyl units) (rxn04308_c0), EC 2.5.1.31
   7 Isopentenyldiphosphate + trans,trans,cis-Geranylgeranyl diphosphate -> 7 PPi + 7 H+ + Bactoprenyl diphosphate  (cytosol)

10. S-Adenosyl-L-methionine:protein-C-terminal-S-farnesyl-L-cysteine O-methyltransferase (rxn06710_c0), EC 2.1.1.100
   Protein C-terminal S-farnesyl-L-cysteine methyl ester + S-Adenosyl-homocysteine -> Protein C-terminal S-farnesyl-L-cysteine + S-Adenosyl-L-methionine  (cytosol)

11. prenylcycteine methylesterase (rxn16687_c0), EC 3.1.1.-
   H+ + Methanol + Protein C-terminal S-farnesyl-L-cysteine -> H2O + Protein C-terminal S-farnesyl-L-cysteine methyl ester  (cytosol)